The Consensus Genome-Scale Metabolic Model of Yeast (hongzhonglu/digital_cell_course): Alternate carbon metabolism
Organism: Saccharomyces cerevisiae S288C
12 reactions and 5 genes.

- D-arabinose + NAD => D-arabinono-1,4-lactone + H+ + NADH in the cytoplasm. D-arabinose 1-dehydrogenase (NAD) (EC 1.1.1.116), encoded by ARA2. PMID 17097644.
- H2O + 4-nitrophenyl phosphate <=> H+ + phosphate + 4-nitrophenol in the cytoplasm. 4-nitrophenyl phosphate phosphohydrolase (EC 3.1.3.41), encoded by PHO13. added after new annotation (PR #142)
- H2O + NAD + trans-3-Chloroallyl aldehyde <=> 2 H+ + NADH + trans-3-Chloroacrylic acid in the cytoplasm. Fatty aldehyde dehydrogenase HFD1 (EC 1.2.1.3), encoded by HFD1. added after new annotation (PR #142) | model.S(942,3664) curated (PR #222) | model.S(947,3664) curated (PR #222)
- H2O + NAD + cis-3-Chloroallyl aldehyde <=> 2 H+ + NADH + cis-3-Chloroacrylic acid in the cytoplasm. Fatty aldehyde dehydrogenase HFD1 (EC 1.2.1.3), encoded by HFD1. added after new annotation (PR #142) | model.S(942,3665) curated (PR #222) | model.S(947,3665) curated (PR #222)
- H2O + NAD + Chloroacetaldehyde <=> 2 H+ + NADH + Chloroacetic acid in the cytoplasm. Chloroacetaldehyde:NAD+ oxidoreductase (EC 1.2.1.3), encoded by HFD1. added after new annotation (PR #142) | model.S(601,3666) curated (PR #222)
- H2O + NAD + Perillyl aldehyde <=> 2 H+ + NADH + Perillic acid in the cytoplasm. Aldehyde:NAD+ oxidoreductase (EC 1.2.1.3), encoded by HFD1. added after new annotation (PR #142) | model.S(601,3667) curated (PR #222)
- H2O + methyl alpha-D-glucopyranoside <=> D-glucose + methanol in the cytoplasm. beta-glucosidase (methyl-alpha-D-glucoside) (EC 3.2.1.21), no gene assigned. added after the Biolog update (PR #149); seed:rxn09978;methyl alpha-D-glucopyranoside_C Source | MetaNetX ID curated (PR #220)
- D-arabinose + H+ + NADPH => NADP(+) + D-arabinitol in the cytoplasm. arabinose reductase (D-arabinose), no gene assigned. added after the Biolog update (PR #149); D-arabinose_C Source
- D-arabinose + NADP(+) => D-arabinono-1,4-lactone + H+ + NADPH in the cytoplasm. D-arabinose 1-dehydrogenase (NADP) (EC 1.1.1.117), encoded by ARA1.
- acetate + H+ + Hydroquinone => H2O + 4-hydroxyphenyl acetate in the cytoplasm. Carboxylic ester hydrolases (EC 3.1.1.-, 3.1.1.2), no gene assigned. metabolites observed in metabolomics data (PR #156)
- H+ + 3-oxopropanoate => acetaldehyde + carbon dioxide in the cytoplasm. 3-oxopropanoate carboxy-lyase (EC 4.1.1.-, 4.2.1.155), no gene assigned. metabolites observed in metabolomics data (PR #156)
- ATP + D-ribulose <=> ADP + D-ribulose 5-phosphate + H+ in the cytoplasm. D-ribulokinase (EC 2.7.1.47), encoded by YDR109C. New rxns from databases curation (PR #304)